Bacteroidales_Bacterium_REF_RAST.mdl (vicru93/Community-scale-metabolic-modelling-in-AD): Glycerophospholipid metabolism
Organism: Bacteroidales bacterium
30 reactions and 14 genes.
The model file names no subsystems; reactions are grouped by the subsystem or pathway that their identifiers have in BiGG, VMH, KEGG or MetaCyc, so a group may be only a fragment of its pathway.

1. CDP-diacylglycerol synthetase (n-C14:1) (rxn08308_c0), EC 2.7.7.41
   CTP + 1,2-ditetradec-7-enoyl-sn-glycerol 3-phosphate → PPi + H+ + CDP-1,2-ditetradec-7-enoylglycerol  (cytosol)
   Genes: Bacteroidales_Bacterium_REF_RAST.CDS.1661 and Bacteroidales_Bacterium_REF_RAST.CDS.1661_mRNA

2. Phosphatidylserine syntase (n-C14:1) (rxn09207_c0), EC 2.7.8.8
   L-Serine + CDP-1,2-ditetradec-7-enoylglycerol → CMP + 2 H+ + phosphatidylserine ditetradec-7-enoyl  (cytosol)
   Genes: Bacteroidales_Bacterium_REF_RAST.CDS.1622 and Bacteroidales_Bacterium_REF_RAST.CDS.1622_mRNA

3. Phosphatidylserine decarboxylase (n-C14:1) (rxn09199_c0), EC 4.1.1.65
   2 H+ + phosphatidylserine ditetradec-7-enoyl → CO2 + phosphatidylethanolamine ditetradec-7-enoyl  (cytosol)
   Genes: Bacteroidales_Bacterium_REF_RAST.CDS.1662_mRNA and Bacteroidales_Bacterium_REF_RAST.CDS.1662

4. sn-Glycerol-3-phosphate:NADP+ 2-oxidoreductase (rxn00612_c0), EC 1.1.1.94
   NADP + Glycerol-3-phosphate ⇌ NADPH + H+ + Glycerone-phosphate  (cytosol)
   Genes: Bacteroidales_Bacterium_REF_RAST.CDS.1248_mRNA and Bacteroidales_Bacterium_REF_RAST.CDS.1248

5. sn-Glycerol-3-phosphate:NAD+ 2-oxidoreductase (rxn00611_c0), EC 1.1.1.8, 1.1.1.94
   NAD + Glycerol-3-phosphate ⇌ NADH + H+ + Glycerone-phosphate  (cytosol)
   Genes: Bacteroidales_Bacterium_REF_RAST.CDS.1248_mRNA and Bacteroidales_Bacterium_REF_RAST.CDS.1248

6. CDP-diacylglycerol synthetase (n-C12:0) (rxn08306_c0), EC 2.7.7.41
   CTP + 1,2-didodecanoyl-sn-glycerol 3-phosphate → PPi + H+ + CDP-1,2-didodecanoylglycerol  (cytosol)
   Genes: Bacteroidales_Bacterium_REF_RAST.CDS.1661 and Bacteroidales_Bacterium_REF_RAST.CDS.1661_mRNA

7. Phosphatidylserine syntase (n-C12:0) (rxn09205_c0), EC 2.7.8.8
   L-Serine + CDP-1,2-didodecanoylglycerol → CMP + 2 H+ + phosphatidylserine didodecanoyl  (cytosol)
   Genes: Bacteroidales_Bacterium_REF_RAST.CDS.1622 and Bacteroidales_Bacterium_REF_RAST.CDS.1622_mRNA

8. Phosphatidylserine decarboxylase (n-C12:0) (rxn09197_c0), EC 4.1.1.65
   2 H+ + phosphatidylserine didodecanoyl → CO2 + phosphatidylethanolamine didodecanoyl  (cytosol)
   Genes: Bacteroidales_Bacterium_REF_RAST.CDS.1662_mRNA and Bacteroidales_Bacterium_REF_RAST.CDS.1662

9. glycerol-3-phosphate acyltransferase (C12:0) (rxn08546_c0), EC 2.3.1.15
   Glycerol-3-phosphate + Dodecanoyl-ACP → ACP + 1-dodecanoyl-sn-glycerol 3-phosphate  (cytosol)
   Genes: Bacteroidales_Bacterium_REF_RAST.CDS.428_mRNA and Bacteroidales_Bacterium_REF_RAST.CDS.1616 and Bacteroidales_Bacterium_REF_RAST.CDS.1616_mRNA and Bacteroidales_Bacterium_REF_RAST.CDS.428 and Bacteroidales_Bacterium_REF_RAST.CDS.434 and Bacteroidales_Bacterium_REF_RAST.CDS.434_mRNA

10. CDP-diacylglycerol synthetase (n-C16:1) (rxn08310_c0), EC 2.7.7.41
   CTP + 1,2-dihexadec-9-enoyl-sn-glycerol 3-phosphate → PPi + H+ + CDP-1,2-dihexadec-9-enoylglycerol  (cytosol)
   Genes: Bacteroidales_Bacterium_REF_RAST.CDS.1661 and Bacteroidales_Bacterium_REF_RAST.CDS.1661_mRNA

11. Phosphatidylserine syntase (n-C16:1) (rxn09209_c0), EC 2.7.8.8
   L-Serine + CDP-1,2-dihexadec-9-enoylglycerol → CMP + 2 H+ + phosphatidylserine dihexadec-9-enoyl  (cytosol)
   Genes: Bacteroidales_Bacterium_REF_RAST.CDS.1622 and Bacteroidales_Bacterium_REF_RAST.CDS.1622_mRNA

12. Phosphatidylserine decarboxylase (n-C16:1) (rxn09201_c0), EC 4.1.1.65
   2 H+ + phosphatidylserine dihexadec-9-enoyl → CO2 + phosphatidylethanolamine dihexadec-9enoyl  (cytosol)
   Genes: Bacteroidales_Bacterium_REF_RAST.CDS.1662_mRNA and Bacteroidales_Bacterium_REF_RAST.CDS.1662

13. CDP-diacylglycerol synthetase (n-C18:1) (rxn08312_c0), EC 2.7.7.41
   CTP + 1,2-dioctadec-11-enoyl-sn-glycerol 3-phosphate → PPi + H+ + CDP-1,2-dioctadec-11-enoylglycerol  (cytosol)
   Genes: Bacteroidales_Bacterium_REF_RAST.CDS.1661 and Bacteroidales_Bacterium_REF_RAST.CDS.1661_mRNA

14. Phosphatidylserine syntase (n-C18:1) (rxn09211_c0), EC 2.7.8.8
   L-Serine + CDP-1,2-dioctadec-11-enoylglycerol → CMP + 2 H+ + phosphatidylserine dioctadec-11-enoyl  (cytosol)
   Genes: Bacteroidales_Bacterium_REF_RAST.CDS.1622 and Bacteroidales_Bacterium_REF_RAST.CDS.1622_mRNA

15. Phosphatidylserine decarboxylase (n-C18:1) (rxn09203_c0), EC 4.1.1.65
   2 H+ + phosphatidylserine dioctadec-11-enoyl → CO2 + phosphatidylethanolamine dioctadec-11-enoyl  (cytosol)
   Genes: Bacteroidales_Bacterium_REF_RAST.CDS.1662_mRNA and Bacteroidales_Bacterium_REF_RAST.CDS.1662

16. CDP-diacylglycerol synthetase (n-C16:0) (rxn08309_c0), EC 2.7.7.41
   CTP + 1,2-dihexadecanoyl-sn-glycerol 3-phosphate → PPi + H+ + CDP-1,2-dihexadecanoylglycerol  (cytosol)
   Genes: Bacteroidales_Bacterium_REF_RAST.CDS.1661 and Bacteroidales_Bacterium_REF_RAST.CDS.1661_mRNA

17. Phosphatidylserine syntase (n-C16:0) (rxn09208_c0), EC 2.7.8.8
   L-Serine + CDP-1,2-dihexadecanoylglycerol → CMP + 2 H+ + phosphatidylserine dihexadecanoyl  (cytosol)
   Genes: Bacteroidales_Bacterium_REF_RAST.CDS.1622 and Bacteroidales_Bacterium_REF_RAST.CDS.1622_mRNA

18. Phosphatidylserine decarboxylase (n-C16:0) (rxn09200_c0), EC 4.1.1.65
   2 H+ + phosphatidylserine dihexadecanoyl → CO2 + phosphatidylethanolamine dihexadecanoyl  (cytosol)
   Genes: Bacteroidales_Bacterium_REF_RAST.CDS.1662_mRNA and Bacteroidales_Bacterium_REF_RAST.CDS.1662

19. glycerol-3-phosphate acyltransferase (C14:1) (rxn08548_c0), EC 2.3.1.15
   2 H+ + Glycerol-3-phosphate + Tetradecenoyl-ACP → ACP + 1-tetradec-7-enoyl-sn-glycerol 3-phosphate  (cytosol)
   Genes: Bacteroidales_Bacterium_REF_RAST.CDS.428_mRNA and Bacteroidales_Bacterium_REF_RAST.CDS.1616 and Bacteroidales_Bacterium_REF_RAST.CDS.1616_mRNA and Bacteroidales_Bacterium_REF_RAST.CDS.428 and Bacteroidales_Bacterium_REF_RAST.CDS.434 and Bacteroidales_Bacterium_REF_RAST.CDS.434_mRNA

20. glycerol-3-phosphate acyltransferase (C16:0) (rxn08549_c0), EC 2.3.1.15
   2 H+ + Glycerol-3-phosphate + Palmitoyl-ACP → ACP + 1-hexadecanoyl-sn-glycerol 3-phosphate  (cytosol)
   Genes: Bacteroidales_Bacterium_REF_RAST.CDS.428_mRNA and Bacteroidales_Bacterium_REF_RAST.CDS.1616 and Bacteroidales_Bacterium_REF_RAST.CDS.1616_mRNA and Bacteroidales_Bacterium_REF_RAST.CDS.428 and Bacteroidales_Bacterium_REF_RAST.CDS.434 and Bacteroidales_Bacterium_REF_RAST.CDS.434_mRNA

21. CDP-diacylglycerol synthetase (n-C14:0) (rxn08307_c0), EC 2.7.7.41
   CTP + 1,2-ditetradecanoyl-sn-glycerol 3-phosphate → PPi + H+ + CDP-1,2-ditetradecanoylglycerol  (cytosol)
   Genes: Bacteroidales_Bacterium_REF_RAST.CDS.1661 and Bacteroidales_Bacterium_REF_RAST.CDS.1661_mRNA

22. Phosphatidylserine syntase (n-C14:0) (rxn09206_c0), EC 2.7.8.8
   L-Serine + CDP-1,2-ditetradecanoylglycerol → CMP + 2 H+ + phosphatidylserine ditetradecanoyl  (cytosol)
   Genes: Bacteroidales_Bacterium_REF_RAST.CDS.1622 and Bacteroidales_Bacterium_REF_RAST.CDS.1622_mRNA

23. Phosphatidylserine decarboxylase (n-C14:0) (rxn09198_c0), EC 4.1.1.65
   2 H+ + phosphatidylserine ditetradecanoyl → CO2 + phosphatidylethanolamine ditetradecanoyl  (cytosol)
   Genes: Bacteroidales_Bacterium_REF_RAST.CDS.1662_mRNA and Bacteroidales_Bacterium_REF_RAST.CDS.1662

24. Lysophospholipase L2 (2-acylglycerophosphotidate, n-C18:0) (rxn08822_c0), EC 3.1.1.5
   2 H+ + Glycerol-3-phosphate + ocdca → 2-octadecanoyl-sn-glycerol 3-phosphate + H2O  (cytosol)

25. Phospholipase A1 (phosphatidate, n-C18:0) (periplasm) (rxn09128_c0), EC 3.1.1.32
   H+ + ocdca + 2-octadecanoyl-sn-glycerol 3-phosphate → H2O + 1,2-dioctadecanoyl-sn-glycerol 3-phosphate  (cytosol)

26. CDP-diacylglycerol synthetase (n-C18:0) (rxn08311_c0), EC 2.7.7.41
   CTP + 1,2-dioctadecanoyl-sn-glycerol 3-phosphate → PPi + H+ + CDP-1,2-dioctadecanoylglycerol  (cytosol)
   Genes: Bacteroidales_Bacterium_REF_RAST.CDS.1661 and Bacteroidales_Bacterium_REF_RAST.CDS.1661_mRNA

27. Phosphatidylserine syntase (n-C18:0) (rxn09210_c0), EC 2.7.8.8
   L-Serine + CDP-1,2-dioctadecanoylglycerol → CMP + 2 H+ + phosphatidylserine dioctadecanoyl  (cytosol)
   Genes: Bacteroidales_Bacterium_REF_RAST.CDS.1622 and Bacteroidales_Bacterium_REF_RAST.CDS.1622_mRNA

28. Phosphatidylserine decarboxylase (n-C18:0) (rxn09202_c0), EC 4.1.1.65
   2 H+ + phosphatidylserine dioctadecanoyl → CO2 + phosphatidylethanolamine dioctadecanoyl  (cytosol)
   Genes: Bacteroidales_Bacterium_REF_RAST.CDS.1662_mRNA and Bacteroidales_Bacterium_REF_RAST.CDS.1662

29. Phosphatidylglycerol synthase (n-C18:0) (rxn09113_c0), EC 2.7.8.5
   Glycerol-3-phosphate + CDP-1,2-dioctadecanoylglycerol → CMP + Phosphatidylglycerophosphate dioctadecanoyl  (cytosol)

30. phosphatidylglycerol phosphate phosphatase (n-C18:0) (rxn09106_c0), EC 3.1.3.27
   Phosphatidylglycerophosphate dioctadecanoyl + H2O → Phosphate + H+ + Phosphatidylglycerol dioctadecanoyl  (cytosol)

Genes: Bacteroidales_Bacterium_REF_RAST.CDS.1661, Bacteroidales_Bacterium_REF_RAST.CDS.1661_mRNA, Bacteroidales_Bacterium_REF_RAST.CDS.1622, Bacteroidales_Bacterium_REF_RAST.CDS.1622_mRNA, Bacteroidales_Bacterium_REF_RAST.CDS.1662_mRNA, Bacteroidales_Bacterium_REF_RAST.CDS.1662, Bacteroidales_Bacterium_REF_RAST.CDS.1248_mRNA, Bacteroidales_Bacterium_REF_RAST.CDS.1248, Bacteroidales_Bacterium_REF_RAST.CDS.428_mRNA, Bacteroidales_Bacterium_REF_RAST.CDS.1616, Bacteroidales_Bacterium_REF_RAST.CDS.1616_mRNA, Bacteroidales_Bacterium_REF_RAST.CDS.428, Bacteroidales_Bacterium_REF_RAST.CDS.434, Bacteroidales_Bacterium_REF_RAST.CDS.434_mRNA